Propanoate metabolism in Lactobacillus fermentum (strain CECT 5716)
Subsystem of Path2Models BMID000000142065, a genome-scale metabolic model of Lactobacillus fermentum (strain CECT 5716). It holds 7 reactions and 9 genes.
The model assigns no subsystems; reactions are grouped by the KEGG pathway of their KEGG reaction, so a group may be only a fragment of its pathway. Arrows are two-way because the pipeline did not curate directions.

- CoA + acetoacetyl-CoA(4-) <=> 2 acetyl-CoA(4-) in the intracellular. Acetyl-CoA:acetyl-CoA C-acetyltransferase (EC 2.3.1.16, 2.3.1.9), encoded by LC40_0643. KEGG R00238.
- H(+) + malonyl-CoA(5-) + ADP + phosphate <=> acetyl-CoA(4-) + ATP + bicarbonate in the intracellular. Acetyl-CoA:carbon-dioxide ligase (ADP-forming) (EC 6.4.1.2), encoded by LC40_0225 or LC40_0226 or LC40_1018. KEGG R00742.
- ATP + propionate <=> propanoyl phosphate + ADP in the intracellular. ATP:propanoate phosphotransferase (EC 2.7.2.1, 2.7.2.15), encoded by LC40_0370. KEGG R01353.
- CoA + propanoyl phosphate <=> propionyl-CoA(4-) + phosphate in the intracellular. propanoyl-CoA:phosphate propanoyltransferase (EC 2.3.1.8, 2.3.1.n10), encoded by LC40_0263. KEGG R00921.
- 3-oxopropanoate + L-glutamate <=> beta-alanine zwitterion + 2-oxoglutarate in the intracellular. beta-alanine:2-oxoglutarate aminotransferase (EC 2.6.1.19, 2.6.1.55), encoded by LC40_1026. KEGG R00908.
- 3-oxopropanoate + L-alanine zwitterion <=> beta-alanine zwitterion + pyruvate in the intracellular. L-Alanine:3-oxopropanoate aminotransferase (EC 2.6.1.18), encoded by LC40_1026. KEGG R00907.
- H(+) + NADH(2-) + 2-oxobutanoate <=> 2-hydroxybutyrate + NAD(+) in the intracellular. 2-Hydroxybutyrate:NAD+ oxidoreductase (EC 1.1.1.27), encoded by LC40_0246 or LC40_0532. KEGG R01000.

Genes: LC40_0643, LC40_0225, LC40_0226, LC40_1018, LC40_0263, LC40_0370, LC40_1026, LC40_0246, LC40_0532